One subsystem of Path2Models BMID000000142594, a genome-scale metabolic model of Pseudomonas aeruginosa B136-33: 3 reactions and 4 genes.
The model assigns no subsystems; reactions are grouped by the KEGG pathway of their KEGG reaction, so a group may be only a fragment of its pathway. Arrows are two-way because the pipeline did not curate directions.

1. Urea amidohydrolase, EC 3.5.1.5
   2 H(+) + urea + H2O <=> CO(2) + 2 NH4(+)  (intracellular)
   Genes: G655_25660 or G655_25670 or G655_25675

2. 4-(ethylamino)-2-hydroxy-6-(isopropylamino)-1,3,5-triazine ethylaminohydrolase, EC 3.5.99.3
   H2O + 4-amino-6-chloro-1,3,5-triazin-2-ol <=> 2 H(+) + ammelide + Cl(-)  (intracellular)
   Genes: G655_00715

3. 4-(Ethylamino)-2-hydroxy-6-(isopropylamino)-1,3,5-triazine ethylaminohydrolase, EC 3.5.99.3
   H(+) + 4-ethylamino-6-isopropylamino-1,3,5-triazin-2-ol + H2O <=> N-isopropylammelide + ethylamine  (intracellular)
   Genes: G655_00715

Genes: G655_25660, G655_25670, G655_25675, G655_00715

Subsystem: Atrazine degradation